Biosynthesis of secondary metabolites - Kwoniella shivajii (part 3 of 3)
KEGG pathway ksh01110
Organism: Kwoniella shivajii (Eukaryotes > Fungi > Basidiomycetes > Tremellomycetes)
Derived from the reference map by orthology, which does not show that the pathway is active here.

Further reactions
3-Methoxy-4-hydroxy-5-polyprenylbenzoate <=> 2-Polyprenyl-6-methoxyphenol. 3-Methoxy-4-hydroxy-5-polyprenylbenzoate <=> 2-Polyprenyl-6-methoxyphenol + CO2 (R08772, EC 4.1.1.130). Catalysed by 4-hydroxy-3-methoxy-5-polyprenylbenzoate decarboxylase: IL334_000361 (87952492).
2-Polyprenyl-6-methoxyphenol <=> 2-Polyprenyl-6-methoxy-1,4-benzoquinone. 2-Polyprenyl-6-methoxyphenol + Oxygen <=> 2-Polyprenyl-6-methoxy-1,4-benzoquinone + H2O (R08773, EC 1.14.13.-). Catalysed by 4-hydroxy-3-polyprenylbenzoate 5-hydroxylase / 2-methoxy-6-polyprenylphenol 4-hydroxylase: IL334_007247.
2-Polyprenyl-6-methoxy-1,4-benzoquinone <=> 2-Polyprenyl-3-methyl-6-methoxy-1,4-benzoquinone. 2-Polyprenyl-6-methoxy-1,4-benzoquinone + S-Adenosyl-L-methionine <=> 2-Polyprenyl-3-methyl-6-methoxy-1,4-benzoquinone + S-Adenosyl-L-homocysteine (R08774). Catalysed by 2-methoxy-6-polyprenyl-1,4-benzoquinol methylase: IL334_003152.
2-Polyprenyl-3-methyl-5-hydroxy-6-methoxy-1,4-benzoquinone <=> Ubiquinone. 2-Polyprenyl-3-methyl-5-hydroxy-6-methoxy-1,4-benzoquinone + S-Adenosyl-L-methionine <=> Ubiquinone + S-Adenosyl-L-homocysteine (R08781, EC 2.1.1.64). Catalysed by polyprenyldihydroxybenzoate methyltransferase / 3-demethylubiquinol 3-O-methyltransferase: IL334_001899.
2-Polyprenyl-3-methyl-6-methoxy-1,4-benzoquinone <=> 2-Polyprenyl-3-methyl-5-hydroxy-6-methoxy-1,4-benzoquinone. 2-Polyprenyl-3-methyl-6-methoxy-1,4-benzoquinone + NADH + Oxygen <=> 2-Polyprenyl-3-methyl-5-hydroxy-6-methoxy-1,4-benzoquinone + NAD+ + H2O (R13408, EC 1.14.13.253). Catalysed by 3-demethoxyubiquinone 3-hydroxylase (NADH): IL334_001928 (87954059).
D-Fructose 6-phosphate <=> D-Fructose 1,6-bisphosphate. ATP + D-Fructose 6-phosphate <=> ADP + D-Fructose 1,6-bisphosphate (R00756, EC 2.7.1.11). Catalysed by 6-phosphofructokinase 1: IL334_001664 (87953795).
D-Fructose 1,6-bisphosphate <=> Glycerone phosphate + D-Glyceraldehyde 3-phosphate (R01068, EC 4.1.2.13). Catalysed by fructose-bisphosphate aldolase, class II: IL334_003836 (87955967), IL334_007737 (87959867).
D-Glyceraldehyde 3-phosphate <=> Glycerone phosphate (R01015, EC 5.3.1.1). Catalysed by triosephosphate isomerase (TIM): IL334_005223 (87957354).
D-Glyceraldehyde 3-phosphate <=> 3-Phospho-D-glyceroyl phosphate. D-Glyceraldehyde 3-phosphate + Orthophosphate + NAD+ <=> 3-Phospho-D-glyceroyl phosphate + NADH + H+ (R01061, EC 1.2.1.12). Catalysed by glyceraldehyde 3-phosphate dehydrogenase (phosphorylating): IL334_001396 (87953527), IL334_005900 (87958030).
D-Glyceraldehyde 3-phosphate + D-Fructose 6-phosphate <=> D-Erythrose 4-phosphate + D-Xylulose 5-phosphate. D-Fructose 6-phosphate + D-Glyceraldehyde 3-phosphate <=> D-Erythrose 4-phosphate + D-Xylulose 5-phosphate (R01067, EC 2.2.1.1). Catalysed by transketolase: IL334_001865 (87953996).
D-Glyceraldehyde 3-phosphate + Sedoheptulose 7-phosphate <=> D-Xylulose 5-phosphate + D-Ribose 5-phosphate. Sedoheptulose 7-phosphate + D-Glyceraldehyde 3-phosphate <=> D-Ribose 5-phosphate + D-Xylulose 5-phosphate (R01641, EC 2.2.1.1). Catalysed by transketolase: IL334_001865.
D-Ribose 5-phosphate <=> 5-Phospho-alpha-D-ribose 1-diphosphate. ATP + D-Ribose 5-phosphate <=> AMP + 5-Phospho-alpha-D-ribose 1-diphosphate (R01049, EC 2.7.6.1). Catalysed by ribose-phosphate pyrophosphokinase: IL334_000868 (87952999).
D-Ribose 5-phosphate <=> D-Ribulose 5-phosphate (R01056, EC 5.3.1.6). Catalysed by ribose 5-phosphate isomerase A: IL334_002075 (87954206); ribose 5-phosphate isomerase B: IL334_007728 (87959858).
D-Glyceraldehyde 3-phosphate + Sedoheptulose 7-phosphate <=> D-Erythrose 4-phosphate + D-Fructose 6-phosphate. Sedoheptulose 7-phosphate + D-Glyceraldehyde 3-phosphate <=> D-Erythrose 4-phosphate + D-Fructose 6-phosphate (R08575, EC 2.2.1.2). Catalysed by transaldolase: IL334_000378 (87952509), IL334_004390 (87956521).
D-Fructose 6-phosphate <=> D-Fructose 1,6-bisphosphate. D-Fructose 1,6-bisphosphate + H2O <=> D-Fructose 6-phosphate + Orthophosphate (R00762, EC 3.1.3.11). Catalysed by fructose-1,6-bisphosphatase I: IL334_003124 (87955255).
L-2-Aminoadipate <=> 2-Oxoadipate. L-2-Aminoadipate + 2-Oxoglutarate <=> 2-Oxoadipate + L-Glutamate (R01939, EC 2.6.1.39). Catalysed by aromatic amino acid aminotransferase I / 2-aminoadipate transaminase: IL334_004133, IL334_006920, IL334_007457.
2-Oxoadipate <=> Glutaryl-CoA. 2-Oxoadipate + CoA + NAD+ <=> Glutaryl-CoA + CO2 + NADH + H+ (R01933, EC 1.2.1.-). Catalysed by dihydrolipoyl dehydrogenase: IL334_001953; 2-oxoglutarate dehydrogenase E2 component (dihydrolipoamide succinyltransferase): IL334_003906; 2-oxoadipate dehydrogenase E1 component: IL334_002468 (87954599).
Glutaryl-CoA <=> Crotonoyl-CoA. Glutaryl-CoA + Electron-transferring flavoprotein <=> Crotonoyl-CoA + Reduced electron-transferring flavoprotein + CO2 (R02488, EC 1.3.8.6). Catalysed by glutaryl-CoA dehydrogenase: IL334_006661 (87958791).
L-2-Aminoadipate <=> L-2-Aminoadipate adenylate. L-2-Aminoadipate + ATP <=> L-2-Aminoadipate adenylate + Diphosphate (R03098, EC 1.2.1.95). Catalysed by L-2-aminoadipate reductase: IL334_005720 (87957850).
L-2-Aminoadipate adenylate <=> alpha-Aminoadipoyl-S-acyl enzyme. L-2-Aminoadipate adenylate + Holo-Lys2 <=> alpha-Aminoadipoyl-S-acyl enzyme + AMP (R04863, EC 1.2.1.95). Catalysed by L-2-aminoadipate reductase: IL334_005720.
alpha-Aminoadipoyl-S-acyl enzyme <=> L-2-Aminoadipate 6-semialdehyde. alpha-Aminoadipoyl-S-acyl enzyme + NADPH + H+ <=> L-2-Aminoadipate 6-semialdehyde + Holo-Lys2 + NADP+ (R04390, EC 1.2.1.95). Catalysed by L-2-aminoadipate reductase: IL334_005720.
L-2-Aminoadipate 6-semialdehyde <=> N6-(L-1,3-Dicarboxypropyl)-L-lysine. N6-(L-1,3-Dicarboxypropyl)-L-lysine + NAD+ + H2O <=> L-Glutamate + L-2-Aminoadipate 6-semialdehyde + NADH + H+ (R02313, EC 1.5.1.9). Catalysed by alpha-aminoadipic semialdehyde synthase: IL334_003260 (87955391).
N6-(L-1,3-Dicarboxypropyl)-L-lysine <=> L-Lysine. N6-(L-1,3-Dicarboxypropyl)-L-lysine + NAD+ + H2O <=> L-Lysine + 2-Oxoglutarate + NADH + H+ (R00715, EC 1.5.1.7). Catalysed by saccharopine dehydrogenase (NAD+, L-lysine forming): IL334_004624 (87956755).
N6-(L-1,3-Dicarboxypropyl)-L-lysine <=> L-Lysine. N6-(L-1,3-Dicarboxypropyl)-L-lysine + NADP+ + H2O <=> L-Lysine + 2-Oxoglutarate + NADPH + H+ (R00716, EC 1.5.1.8). Catalysed by alpha-aminoadipic semialdehyde synthase: IL334_003260.
L-2-Aminoadipate 6-semialdehyde <=> N6-(L-1,3-Dicarboxypropyl)-L-lysine. N6-(L-1,3-Dicarboxypropyl)-L-lysine + NADP+ + H2O <=> L-Glutamate + L-2-Aminoadipate 6-semialdehyde + NADPH + H+ (R02315, EC 1.5.1.10). Catalysed by spermidine synthase / saccharopine dehydrogenase (NADP+, L-glutamate-forming): IL334_005615.
L-2-Aminoadipate <=> L-2-Aminoadipate 6-semialdehyde. L-2-Aminoadipate 6-semialdehyde + NAD+ + H2O <=> L-2-Aminoadipate + NADH + H+ (R03102, EC 1.2.1.31). Catalysed by aldehyde dehydrogenase family 7 member A1: IL334_007536.
L-2-Aminoadipate <=> L-2-Aminoadipate 6-semialdehyde. L-2-Aminoadipate 6-semialdehyde + NADP+ + H2O <=> L-2-Aminoadipate + NADPH + H+ (R03103, EC 1.2.1.31). Catalysed by aldehyde dehydrogenase family 7 member A1: IL334_007536.
Cephalosporin C <=> (7R)-7-(5-Carboxy-5-oxopentanoyl)aminocephalosporinate. Cephalosporin C + H2O + Oxygen <=> (7R)-7-(5-Carboxy-5-oxopentanoyl)aminocephalosporinate + Ammonia + Hydrogen peroxide (R07400, EC 1.4.3.3). Catalysed by D-amino-acid oxidase: IL334_003963 (87956094), IL334_005750 (87957880), IL334_006378 (87958508).
S-Adenosyl-L-methionine <=> S-Adenosylmethioninamine. S-Adenosyl-L-methionine + H+ <=> S-Adenosylmethioninamine + CO2 (R00178, EC 4.1.1.50). Catalysed by S-adenosylmethionine decarboxylase: IL334_003100 (87955231).
L-Arginine <=> Urea + L-Ornithine. L-Arginine + H2O <=> L-Ornithine + Urea (R00551, EC 3.5.3.1). Catalysed by arginase: IL334_005634 (87957764), IL334_007275 (87959405).
Urea <=> Urea-1-carboxylate. ATP + Urea + HCO3- <=> ADP + Orthophosphate + Urea-1-carboxylate (R00774, EC 6.3.4.6). Catalysed by urea/guanidine carboxylase: IL334_004530 (87956661).
Prephenate <=> 3-(4-Hydroxyphenyl)pyruvate. Prephenate + NADP+ <=> 3-(4-Hydroxyphenyl)pyruvate + CO2 + NADPH + H+ (R01730, EC 1.3.1.13). Catalysed by prephenate dehydrogenase (NADP+): IL334_000368 (87952499).
Isocitrate <=> 2-Oxoglutarate. Isocitrate + NAD+ <=> 2-Oxoglutarate + CO2 + NADH + H+ (R00709, EC 1.1.1.41). Catalysed by isocitrate dehydrogenase (NAD+): IL334_000141 (87952272), IL334_001519 (87953650).
Isocitrate <=> Oxalosuccinate. Isocitrate + NADP+ <=> Oxalosuccinate + NADPH + H+ (R01899, EC 1.1.1.42). Catalysed by isocitrate dehydrogenase: IL334_004251 (87956382).
Oxalosuccinate <=> 2-Oxoglutarate. Oxalosuccinate <=> 2-Oxoglutarate + CO2 (R00268, EC 1.1.1.42). Catalysed by isocitrate dehydrogenase: IL334_004251.
(S)-Malate <=> Fumarate. (S)-Malate <=> Fumarate + H2O (R01082, EC 4.2.1.2). Catalysed by fumarate hydratase, class II: IL334_002500 (87954631).
D-Glucose 1-phosphate <=> alpha-D-Glucose 6-phosphate (R00959, EC 5.4.2.2). Catalysed by phosphoglucomutase: IL334_005062 (87957193).
alpha-D-Glucose 6-phosphate <=> beta-D-Glucose 6-phosphate (R02739, EC 5.1.3.15, 5.3.1.9). Catalysed by glucose-6-phosphate 1-epimerase: IL334_000667 (87952798); glucose-6-phosphate isomerase: IL334_004247 (87956378).
beta-D-Glucose 6-phosphate <=> D-Glucono-1,5-lactone 6-phosphate. beta-D-Glucose 6-phosphate + NADP+ <=> D-Glucono-1,5-lactone 6-phosphate + NADPH + H+ (R02736, EC 1.1.1.363, 1.1.1.49). Catalysed by glucose-6-phosphate 1-dehydrogenase: IL334_005460 (87957591).
D-Glucono-1,5-lactone 6-phosphate <=> 6-Phospho-D-gluconate. D-Glucono-1,5-lactone 6-phosphate + H2O <=> 6-Phospho-D-gluconate (R02035, EC 3.1.1.31). Catalysed by 6-phosphogluconolactonase: IL334_004825 (87956956), IL334_005295 (87957426).
6-Phospho-D-gluconate <=> D-Ribulose 5-phosphate. 6-Phospho-D-gluconate + NADP+ <=> D-Ribulose 5-phosphate + CO2 + NADPH + H+ (R01528, EC 1.1.1.44). Catalysed by 6-phosphogluconate dehydrogenase: IL334_000665 (87952796), IL334_001228 (87953359).
6-Phospho-D-gluconate <=> D-Ribulose 5-phosphate. 6-Phospho-D-gluconate + NAD+ <=> D-Ribulose 5-phosphate + CO2 + NADH + H+ (R10221, EC 1.1.1.343). Catalysed by 6-phosphogluconate dehydrogenase: IL334_000665, IL334_001228.
beta-D-Glucose 6-phosphate <=> D-Glucono-1,5-lactone 6-phosphate. beta-D-Glucose 6-phosphate + NAD+ <=> D-Glucono-1,5-lactone 6-phosphate + NADH + H+ (R10907, EC 1.1.1.363). Catalysed by glucose-6-phosphate 1-dehydrogenase: IL334_005460.
alpha-D-Glucose 6-phosphate <=> beta-D-Fructose 6-phosphate (R02740, EC 5.3.1.9). Catalysed by glucose-6-phosphate isomerase: IL334_004247.
alpha-D-Glucose 6-phosphate <=> D-Fructose 6-phosphate (R13199, EC 5.3.1.9). Catalysed by glucose-6-phosphate isomerase: IL334_004247.
D-Glucose 1-phosphate <=> D-Glucose 6-phosphate (R08639, EC 5.4.2.2). Catalysed by phosphoglucomutase: IL334_005062.
D-Glucose 6-phosphate <=> D-Glucose. ATP + D-Glucose <=> ADP + D-Glucose 6-phosphate (R00299, EC 2.7.1.1). Catalysed by hexokinase: IL334_002315 (87954446), IL334_004145 (87956276).
D-Glucono-1,5-lactone <=> D-Gluconic acid. D-Glucono-1,5-lactone + H2O <=> D-Gluconic acid (R01519, EC 3.1.1.17). Catalysed by gluconolactonase: IL334_000596 (87952727), IL334_001587 (87953718).
D-Gluconic acid <=> 6-Phospho-D-gluconate. ATP + D-Gluconic acid <=> ADP + 6-Phospho-D-gluconate (R01737, EC 2.7.1.12). Catalysed by gluconokinase: IL334_001891 (87954022).
D-Glucose 6-phosphate <=> D-Fructose 6-phosphate (R00771, EC 5.3.1.9). Catalysed by glucose-6-phosphate isomerase: IL334_004247.
D-Glucose 6-phosphate <=> 1D-myo-Inositol 3-phosphate (R07324, EC 5.5.1.4). Catalysed by myo-inositol-1-phosphate synthase: IL334_002667 (87954798).
1D-myo-Inositol 3-phosphate <=> myo-Inositol. 1D-myo-Inositol 3-phosphate + H2O <=> myo-Inositol + Orthophosphate (R01187, EC 3.1.3.25). Catalysed by myo-inositol-1(or 4)-monophosphatase: IL334_006672 (87958802), IL334_007752 (87959882).
myo-Inositol <=> 2,4,6/3,5-Pentahydroxycyclohexanone. myo-Inositol + NAD+ <=> 2,4,6/3,5-Pentahydroxycyclohexanone + NADH + H+ (R01183, EC 1.1.1.18). Catalysed by myo-inositol 2-dehydrogenase / D-chiro-inositol 1-dehydrogenase: IL334_002247 (87954378), IL334_002996 (87955127).
Starch <=> D-Glucose 1-phosphate. Starch + Orthophosphate <=> Amylose + D-Glucose 1-phosphate (R02111, EC 2.4.1.1). Catalysed by glycogen phosphorylase: IL334_005921 (87958051); glycogen debranching enzyme: IL334_001438 (87953569).
Starch <=> Maltose + Dextrin. Starch <=> Dextrin + Maltose (R02112, EC 3.2.1.1). Catalysed by alpha-amylase: IL334_006953 (87959083).
Maltodextrin <=> Maltose. Maltodextrin + H2O <=> Maltose (R11262, EC 3.2.1.1). Catalysed by alpha-amylase: IL334_006953.
alpha,alpha-Trehalose <=> D-Glucose. alpha,alpha-Trehalose + H2O <=> 2 D-Glucose (R00010, EC 3.2.1.28). Catalysed by alpha,alpha-trehalase: IL334_004142 (87956273), IL334_005566 (87957697).
L-Homoserine <=> O-Succinyl-L-homoserine. Succinyl-CoA + L-Homoserine <=> CoA + O-Succinyl-L-homoserine (R01777, EC 2.3.1.46). Catalysed by homoserine O-acetyltransferase/O-succinyltransferase: IL334_003516 (87955647).
O-Succinyl-L-homoserine <=> Succinate + L-Cystathionine. O-Succinyl-L-homoserine + L-Cysteine <=> L-Cystathionine + Succinate (R03260, EC 2.5.1.48). Catalysed by cystathionine gamma-synthase: IL334_002575 (87954706).
Succinate <=> Succinyl-CoA. GTP + Succinate + CoA <=> GDP + Orthophosphate + Succinyl-CoA (R00432, EC 6.2.1.4). Catalysed by succinyl-CoA synthetase alpha subunit: IL334_005622 (87957753); succinyl-CoA synthetase beta subunit: IL334_007523 (87959653).
Succinate <=> Succinyl-CoA. ITP + Succinate + CoA <=> IDP + Orthophosphate + Succinyl-CoA (R00727, EC 6.2.1.4). Catalysed by succinyl-CoA synthetase alpha subunit: IL334_005622; succinyl-CoA synthetase beta subunit: IL334_007523.
Succinate <=> Fumarate. Quinone + Succinate <=> Hydroquinone + Fumarate (R02164, EC 1.3.5.1). Catalysed by succinate dehydrogenase (ubiquinone) flavoprotein subunit: IL334_007318 (87959448); succinate dehydrogenase (ubiquinone) iron-sulfur subunit: IL334_006727 (87958857); succinate dehydrogenase (ubiquinone) cytochrome b560 subunit: IL334_003459 (87955590); succinate dehydrogenase (ubiquinone) membrane anchor subunit: IL334_003861 (87955992).
L-Threonine <=> Glycine. L-Threonine <=> Glycine + Acetaldehyde (R00751, EC 4.1.2.48). Catalysed by threonine aldolase: IL334_000988 (87953119).
L-Threonine <=> 2-Oxobutanoate. L-Threonine <=> 2-Oxobutanoate + Ammonia (R00996, EC 4.3.1.19). Catalysed by threonine dehydratase: IL334_000657, IL334_004516; L-serine/L-threonine ammonia-lyase: IL334_001385, IL334_007419.
Fe-coproporphyrin III <=> Coproporphyrin III. Fe-coproporphyrin III + 2 H+ <=> Coproporphyrin III + Fe2+ (R11329, EC 4.99.1.9). Catalysed by protoporphyrin/coproporphyrin ferrochelatase: IL334_006206.
Aminofructose 6-phosphate <=> Iminoerythrose 4-phosphate. Aminofructose 6-phosphate + D-Ribose 5-phosphate <=> Iminoerythrose 4-phosphate + Sedoheptulose 7-phosphate (R06590, EC 2.2.1.1). Catalysed by transketolase: IL334_001865.
Cadaverine <=> 5-Aminopentanal. Cadaverine + H2O + Oxygen <=> 5-Aminopentanal + Ammonia + Hydrogen peroxide (R06740, EC 1.4.3.21). Catalysed by primary-amine oxidase: IL334_001842, IL334_004499, IL334_005600, IL334_005785.
AMP <=> ADP. ADP + H2O <=> AMP + Orthophosphate (R00122, EC 3.6.1.5). Catalysed by Golgi apyrase: IL334_006172.
AMP <=> ADP. ATP + AMP <=> 2 ADP (R00127, EC 2.7.4.3). Catalysed by adenylate kinase: IL334_000348 (87952479); adenylate kinase: IL334_002432 (87954563).
AMP <=> IMP. AMP + H2O <=> IMP + Ammonia (R00181, EC 3.5.4.6). Catalysed by AMP deaminase: IL334_001076 (87953207).
IMP <=> 1-(5'-Phosphoribosyl)-5-formamido-4-imidazolecarboxamide. IMP + H2O <=> 1-(5'-Phosphoribosyl)-5-formamido-4-imidazolecarboxamide (R01127, EC 3.5.4.10). Catalysed by phosphoribosylaminoimidazolecarboxamide formyltransferase / IMP cyclohydrolase: IL334_007475 (87959605).
IMP <=> Xanthosine 5'-phosphate. IMP + NAD+ + H2O <=> Xanthosine 5'-phosphate + NADH + H+ (R01130, EC 1.1.1.205). Catalysed by IMP dehydrogenase: IL334_000204 (87952335).
Xanthosine 5'-phosphate <=> Xanthosine. Xanthosine 5'-phosphate + H2O <=> Xanthosine + Orthophosphate (R02719, EC 3.1.3.5). Catalysed by 5'-nucleotidase: IL334_005839 (87957969).
AMP <=> ADP. Nucleoside triphosphate + AMP <=> NDP + ADP (R00333, EC 2.7.4.10). Catalysed by nucleoside-triphosphate--adenylate kinase: IL334_001853 (87953984).
L-Asparagine <=> L-Aspartate. L-Asparagine + H2O <=> L-Aspartate + Ammonia (R00485, EC 3.5.1.1). Catalysed by L-asparaginase: IL334_001355 (87953486).
Sulfate <=> Adenylyl sulfate. ATP + Sulfate <=> Diphosphate + Adenylyl sulfate (R00529, EC 2.7.7.4). Catalysed by sulfate adenylyltransferase: IL334_007256 (87959386).
L-Asparagine <=> L-Aspartate. ATP + L-Aspartate + L-Glutamine + H2O <=> AMP + Diphosphate + L-Asparagine + L-Glutamate (R00578, EC 6.3.5.4). Catalysed by asparagine synthase (glutamine-hydrolysing): IL334_002764 (87954895).
Ethanol <=> Acetaldehyde. Ethanol + NADP+ <=> Acetaldehyde + NADPH + H+ (R00746, EC 1.1.1.2). Catalysed by alcohol dehydrogenase (NADP+): IL334_001780 (87953911), IL334_002826 (87954957), IL334_004937 (87957068), IL334_007563 (87959693), IL334_007565 (87959695).
Ethanol <=> Acetaldehyde. Ethanol + NAD+ <=> Acetaldehyde + NADH + H+ (R00754, EC 1.1.1.1). Catalysed by S-(hydroxymethyl)glutathione dehydrogenase / alcohol dehydrogenase: IL334_004475 (87956606); alcohol dehydrogenase, propanol-preferring: IL334_003150 (87955281), IL334_005651 (87957781).
5-Phosphoribosylamine <=> 5-Phospho-alpha-D-ribose 1-diphosphate. 5-Phosphoribosylamine + Diphosphate + L-Glutamate <=> L-Glutamine + 5-Phospho-alpha-D-ribose 1-diphosphate + H2O (R01072, EC 2.4.2.14). Catalysed by amidophosphoribosyltransferase: IL334_000993 (87953124).
L-Leucine <=> 4-Methyl-2-oxopentanoate. L-Leucine + 2-Oxoglutarate <=> 4-Methyl-2-oxopentanoate + L-Glutamate (R01090, EC 2.6.1.42). Catalysed by branched-chain amino acid aminotransferase: IL334_000012, IL334_005067.
Butanoyl-CoA <=> Crotonoyl-CoA. Butanoyl-CoA + FAD <=> FADH2 + Crotonoyl-CoA (R01175, EC 1.3.3.6, 1.3.8.7). Catalysed by acyl-CoA oxidase: IL334_005738; acyl-CoA dehydrogenase: IL334_000788 (87952919), IL334_001652 (87953783); short-chain 2-methylacyl-CoA dehydrogenase: IL334_004946 (87957077).
L-Asparagine <=> 3-Cyano-L-alanine. L-Asparagine <=> 3-Cyano-L-alanine + H2O (R01267, EC 3.5.5.4, 4.2.1.65). Catalysed by beta-cyano-L-alanine hydratase/nitrilase: IL334_006079.
alpha-D-Glucose <=> beta-D-Glucose (R01602, EC 5.1.3.3). Catalysed by aldose 1-epimerase: IL334_002229 (87954360), IL334_005527 (87957658), IL334_006040 (87958170).
beta-D-Glucose <=> beta-D-Glucose 6-phosphate. ATP + beta-D-Glucose <=> ADP + beta-D-Glucose 6-phosphate (R01600, EC 2.7.1.1). Catalysed by hexokinase: IL334_002315, IL334_004145.
Apo-[acyl-carrier protein] <=> Acyl-carrier protein. CoA + Apo-[acyl-carrier protein] <=> Adenosine 3',5'-bisphosphate + Acyl-carrier protein (R01625, EC 2.7.8.7). Catalysed by holo-[acyl-carrier protein] synthase: IL334_007361 (87959491).
alpha-D-Glucose <=> alpha-D-Glucose 6-phosphate. ATP + alpha-D-Glucose <=> ADP + alpha-D-Glucose 6-phosphate (R01786, EC 2.7.1.1). Catalysed by hexokinase: IL334_002315, IL334_004145.
Homoisocitrate <=> 2-Oxoadipate. Homoisocitrate + NAD+ <=> 2-Oxoadipate + CO2 + NADH + H+ (R01934, EC 1.1.1.87). Catalysed by homoisocitrate dehydrogenase: IL334_004847 (87956978).
(S)-3-Hydroxybutanoyl-CoA <=> Acetoacetyl-CoA. (S)-3-Hydroxybutanoyl-CoA + NAD+ <=> Acetoacetyl-CoA + NADH + H+ (R01975, EC 1.1.1.35). Catalysed by 3-hydroxyacyl-CoA dehydrogenase: IL334_007183 (87959313).
2-Hexaprenyl-3-methyl-5-hydroxy-6-methoxy-1,4-benzoquinone <=> Ubiquinone-6. 2-Hexaprenyl-3-methyl-5-hydroxy-6-methoxy-1,4-benzoquinone + S-Adenosyl-L-methionine <=> Ubiquinone-6 + S-Adenosyl-L-homocysteine (R02175, EC 2.1.1.64). Catalysed by polyprenyldihydroxybenzoate methyltransferase / 3-demethylubiquinol 3-O-methyltransferase: IL334_001899.
N-Acetylornithine <=> N-Acetyl-L-glutamate 5-semialdehyde. N-Acetylornithine + 2-Oxoglutarate <=> N-Acetyl-L-glutamate 5-semialdehyde + L-Glutamate (R02283, EC 2.6.1.11). Catalysed by acetylornithine aminotransferase: IL334_007665 (87959795).
Bilirubin beta-diglucuronide <=> D-Urobilinogen. Bilirubin beta-diglucuronide + 2 H2O + 3 Reduced acceptor <=> D-Urobilinogen + 2 D-Glucuronate + 3 Acceptor (R04979, EC 3.2.1.31). Catalysed by beta-glucuronidase: IL334_002964 (87955095).
(+)-Neomenthol <=> (-)-Menthone. (+)-Neomenthol + NADP+ <=> (-)-Menthone + NADPH + H+ (R02548, EC 1.1.1.208). Catalysed by (+)-neomenthol dehydrogenase: IL334_005775 (87957905), IL334_006339 (87958469).
Prunasin <=> Mandelonitrile. Prunasin + H2O <=> Mandelonitrile + D-Glucose (R02558, EC 3.2.1.21). Catalysed by beta-glucosidase: IL334_006903; beta-glucosidase: IL334_001123, IL334_002232, IL334_002919, IL334_005211, IL334_005489.
Prunasin <=> Amygdalin. Prunasin + D-Glucose <=> Amygdalin + H2O (R02985, EC 3.2.1.21). Catalysed by beta-glucosidase: IL334_006903; beta-glucosidase: IL334_001123, IL334_002232, IL334_002919, IL334_005211, IL334_005489.
(S)-3-Hydroxybutanoyl-CoA <=> Crotonoyl-CoA. (S)-3-Hydroxybutanoyl-CoA <=> Crotonoyl-CoA + H2O (R03026, EC 4.2.1.17). Catalysed by enoyl-CoA hydratase: IL334_003650 (87955781).
(S)-2-Methylbutanoyl-CoA <=> 2-Methylbut-2-enoyl-CoA. (S)-2-Methylbutanoyl-CoA + Acceptor <=> 2-Methylbut-2-enoyl-CoA + Reduced acceptor (R03172, EC 1.3.8.5, 1.3.8.7). Catalysed by acyl-CoA dehydrogenase: IL334_000788, IL334_001652; short-chain 2-methylacyl-CoA dehydrogenase: IL334_004946.
Links (S)-2-Methylbutanoyl-CoA and CoA. (S)-2-Methylbutanoyl-CoA + Enzyme N6-(dihydrolipoyl)lysine <=> CoA + [Dihydrolipoyllysine-residue (2-methylpropanoyl)transferase] S-(2-methylbutanoyl)dihydrolipoyllysine (R03174, EC 2.3.1.168). Catalysed by 2-oxoisovalerate dehydrogenase E2 component (dihydrolipoyl transacylase): IL334_000129 (87952260).
5-Phosphoribosylamine <=> 5'-Phosphoribosylglycinamide. ATP + 5-Phosphoribosylamine + Glycine <=> ADP + Orthophosphate + 5'-Phosphoribosylglycinamide (R04144, EC 6.3.4.13). Catalysed by phosphoribosylamine--glycine ligase / phosphoribosylformylglycinamidine cyclo-ligase: IL334_005063 (87957194).
5'-Phosphoribosylglycinamide <=> 5'-Phosphoribosyl-N-formylglycinamide. 10-Formyltetrahydrofolate + 5'-Phosphoribosylglycinamide <=> Tetrahydrofolate + 5'-Phosphoribosyl-N-formylglycinamide (R04325, EC 2.1.2.2). Catalysed by phosphoribosylglycinamide formyltransferase: IL334_000914 (87953045).
5'-Phosphoribosyl-N-formylglycinamide <=> 2-(Formamido)-N1-(5'-phosphoribosyl)acetamidine. ATP + 5'-Phosphoribosyl-N-formylglycinamide + L-Glutamine + H2O <=> ADP + Orthophosphate + 2-(Formamido)-N1-(5'-phosphoribosyl)acetamidine + L-Glutamate (R04463, EC 6.3.5.3). Catalysed by phosphoribosylformylglycinamidine synthase: IL334_007321 (87959451).
2-(Formamido)-N1-(5'-phosphoribosyl)acetamidine <=> Aminoimidazole ribotide. ATP + 2-(Formamido)-N1-(5'-phosphoribosyl)acetamidine <=> ADP + Orthophosphate + Aminoimidazole ribotide (R04208, EC 6.3.3.1). Catalysed by phosphoribosylamine--glycine ligase / phosphoribosylformylglycinamidine cyclo-ligase: IL334_005063.
1-(5-Phospho-D-ribosyl)-5-amino-4-imidazolecarboxylate <=> Aminoimidazole ribotide. 1-(5-Phospho-D-ribosyl)-5-amino-4-imidazolecarboxylate <=> Aminoimidazole ribotide + CO2 (R04209, EC 4.1.1.21). Catalysed by phosphoribosylaminoimidazole carboxylase: IL334_006593 (87958723).
1-(5'-Phosphoribosyl)-5-amino-4-(N-succinocarboxamide)-imidazole <=> 1-(5'-Phosphoribosyl)-5-amino-4-imidazolecarboxamide. 1-(5'-Phosphoribosyl)-5-amino-4-(N-succinocarboxamide)-imidazole <=> Fumarate + 1-(5'-Phosphoribosyl)-5-amino-4-imidazolecarboxamide (R04559, EC 4.3.2.2). Catalysed by adenylosuccinate lyase: IL334_006667 (87958797).
1-(5'-Phosphoribosyl)-5-amino-4-imidazolecarboxamide <=> 1-(5'-Phosphoribosyl)-5-formamido-4-imidazolecarboxamide. 10-Formyltetrahydrofolate + 1-(5'-Phosphoribosyl)-5-amino-4-imidazolecarboxamide <=> Tetrahydrofolate + 1-(5'-Phosphoribosyl)-5-formamido-4-imidazolecarboxamide (R04560, EC 2.1.2.3). Catalysed by phosphoribosylaminoimidazolecarboxamide formyltransferase / IMP cyclohydrolase: IL334_007475.
(2S,3S)-3-Hydroxy-2-methylbutanoyl-CoA <=> 2-Methylacetoacetyl-CoA. (2S,3S)-3-Hydroxy-2-methylbutanoyl-CoA + NAD+ <=> 2-Methylacetoacetyl-CoA + NADH + H+ (R04203, EC 1.1.1.35). Catalysed by 3-hydroxyacyl-CoA dehydrogenase: IL334_007183.
(2S,3S)-3-Hydroxy-2-methylbutanoyl-CoA <=> 2-Methylbut-2-enoyl-CoA. (2S,3S)-3-Hydroxy-2-methylbutanoyl-CoA <=> 2-Methylbut-2-enoyl-CoA + H2O (R04204, EC 4.2.1.17). Catalysed by enoyl-CoA hydratase: IL334_003650.
Homoisocitrate <=> (Z)-But-1-ene-1,2,4-tricarboxylate. Homoisocitrate <=> (Z)-But-1-ene-1,2,4-tricarboxylate + H2O (R04371, EC 4.2.1.36). Catalysed by homoaconitate hydratase: IL334_000785 (87952916).
Lathosterol <=> 7-Dehydrocholesterol. Lathosterol + 2 Ferrocytochrome b5 + Oxygen + 2 H+ <=> 7-Dehydrocholesterol + 2 Ferricytochrome b5 + 2 H2O (R07215, EC 1.14.19.20). Catalysed by Delta7-sterol 5-desaturase: IL334_000081.
Very-long-chain (3R)-3-hydroxyacyl-CoA <=> Very-long-chain 3-oxoacyl-CoA. Very-long-chain (3R)-3-hydroxyacyl-CoA + NADP+ <=> Very-long-chain 3-oxoacyl-CoA + NADPH + H+ (R10826, EC 1.1.1.330). Catalysed by 17beta-estradiol 17-dehydrogenase / very-long-chain 3-oxoacyl-CoA reductase: IL334_003657 (87955788).
Very-long-chain (3R)-3-hydroxyacyl-CoA <=> Very-long-chain trans-2,3-dehydroacyl-CoA. Very-long-chain (3R)-3-hydroxyacyl-CoA <=> Very-long-chain trans-2,3-dehydroacyl-CoA + H2O (R10827, EC 4.2.1.134). Catalysed by very-long-chain (3R)-3-hydroxyacyl-CoA dehydratase: IL334_006388 (87958518).
Very-long-chain trans-2,3-dehydroacyl-CoA <=> Very-long-chain acyl-CoA. Very-long-chain acyl-CoA + NADP+ <=> Very-long-chain trans-2,3-dehydroacyl-CoA + NADPH + H+ (R10828, EC 1.3.1.93). Catalysed by very-long-chain enoyl-CoA reductase: IL334_006613 (87958743).
UDP-glucose <=> D-Glucose 1-phosphate. UTP + D-Glucose 1-phosphate <=> Diphosphate + UDP-glucose (R00289, EC 2.7.7.9). Catalysed by UTP--glucose-1-phosphate uridylyltransferase: IL334_001050 (87953181).
UDP-glucose <=> Amylose. UDP-glucose + Amylose <=> UDP + Amylose (R00292, EC 2.4.1.11). Catalysed by glycogen synthase: IL334_001754 (87953885); glycogenin: IL334_000279 (87952410).
D-Fructose <=> D-Fructose 6-phosphate. ATP + D-Fructose <=> ADP + D-Fructose 6-phosphate (R00760, EC 2.7.1.1). Catalysed by hexokinase: IL334_002315, IL334_004145.
Sucrose <=> D-Fructose. Sucrose + H2O <=> D-Fructose + D-Glucose (R00801, EC 3.2.1.20, 3.2.1.26). Catalysed by alpha-glucosidase: IL334_000812 (87952943), IL334_002284 (87954415), IL334_002297 (87954428); beta-fructofuranosidase: IL334_000698 (87952829).
UDP-glucose <=> alpha,alpha'-Trehalose 6-phosphate. UDP-glucose + alpha-D-Glucose 6-phosphate <=> UDP + alpha,alpha'-Trehalose 6-phosphate (R02737, EC 2.4.1.15). Catalysed by trehalose 6-phosphate synthase: IL334_000278 (87952409); trehalose 6-phosphate synthase/phosphatase: IL334_004088 (87956219).
alpha,alpha'-Trehalose 6-phosphate <=> alpha,alpha-Trehalose. alpha,alpha'-Trehalose 6-phosphate + H2O <=> alpha,alpha-Trehalose + Orthophosphate (R02778, EC 3.1.3.12). Catalysed by trehalose 6-phosphate synthase/phosphatase: IL334_004088.
(S)-3-Methyl-2-oxopentanoic acid + Enzyme N6-(lipoyl)lysine <=> [Dihydrolipoyllysine-residue (2-methylpropanoyl)transferase] S-(2-methylbutanoyl)dihydrolipoyllysine + CO2 (R04225, EC 1.2.4.4). Catalysed by 2-oxoisovalerate dehydrogenase E1 component subunit alpha: IL334_006589 (87958719); 2-oxoisovalerate dehydrogenase E1 component subunit beta: IL334_003487 (87955618).
Prephytoene diphosphate <=> all-trans-Phytoene + Diphosphate (R07270, EC 2.5.1.32). Catalysed by 15-cis-phytoene synthase / lycopene beta-cyclase: IL334_004294.
Episterol + 2 Ferrocytochrome b5 + Oxygen + 2 H+ <=> 5,7,24(28)-Ergostatrienol + 2 Ferricytochrome b5 + 2 H2O (R07505). Catalysed by Delta7-sterol 5-desaturase: IL334_000081.
Enzyme N6-(dihydrolipoyl)lysine + NAD+ <=> Enzyme N6-(lipoyl)lysine + NADH + H+ (R07618, EC 1.8.1.4). Catalysed by dihydrolipoyl dehydrogenase: IL334_001953.

Other genes on the map
IL334_001687 (87953818): (RefSeq) uncharacterized protein [K01568; EC 4.1.1.1]
IL334_007898 (87960028): (RefSeq) uncharacterized protein [K20247; EC 4.4.1.36]

Modules complete in this genome
Valine/isoleucine biosynthesis, pyruvate => valine / 2-oxobutanoate => isoleucine (M00019)
Shikimate pathway, phosphoenolpyruvate + erythrose-4P => chorismate (M00022)
Tryptophan biosynthesis, chorismate => tryptophan (M00023)
C10-C20 isoprenoid biosynthesis, non-plant eukaryotes (M00367)
Histidine biosynthesis, PRPP => histidine (M00026)
Glyoxylate cycle (M00012)
Ergocalciferol biosynthesis, FPP => ergosterol/ergocalciferol (M00102)
Threonine biosynthesis, aspartate => homoserine => threonine (M00018)
Lycopene biosynthesis, geranylgeranyl-PP => lycopene (M00097)
Leucine biosynthesis, 2-oxoisovalerate => 2-oxoisocaproate (M00432)
Heme biosynthesis, animals and fungi, glycine => heme (M00868)
Ergothioneine biosynthesis, fungi, histidine => ergothioneine (M01061)
